beta-Alanine metabolism in Ruminococcus albus (strain ATCC 27210 / DSM 20455 / JCM 14654 / NCDO 2250 / 7)
Subsystem of Path2Models BMID000000141664, a genome-scale metabolic model of Ruminococcus albus (strain ATCC 27210 / DSM 20455 / JCM 14654 / NCDO 2250 / 7). It holds 3 reactions and 3 genes.
The model assigns no subsystems; reactions are grouped by the KEGG pathway of their KEGG reaction, so a group may be only a fragment of its pathway. Arrows are two-way because the pipeline did not curate directions.

1. S-adenosylmethioninamine:spermidine 3-aminopropyltransferase (MNXR4895_i), EC 2.5.1.16, 2.5.1.22
   H(+) + 5'-S-methyl-5'-thioadenosine + spermine(4+) <-> spermidine(3+) + S-adenosylmethioninaminium  (intracellular)
   Genes: Rumal_1226

2. (R)-Pantoate:beta-alanine ligase (AMP-forming) (MNXR4088_i), EC 6.3.2.1
   H(+) + diphosphate(3-) + AMP + (R)-pantothenate <-> beta-alanine zwitterion + ATP + (R)-pantoate  (intracellular)
   Genes: Rumal_2534

3. L-aspartate 1-carboxy-lyase (beta-alanine-forming) (MNXR855_i), EC 4.1.1.11, 4.1.1.15
   H(+) + L-aspartate(1-) <-> CO(2) + beta-alanine zwitterion  (intracellular)
   Genes: Rumal_2535

Genes: Rumal_1226, Rumal_2534, Rumal_2535